Ribosome - Francisella orientalis LADL 07-285A
KEGG pathway fnl03010
Organism: Francisella orientalis LADL 07-285A (Prokaryotes > Bacteria > other Gammaproteobacteria > Francisella)
Projected from a reference pathway through KEGG orthologs, so not all of it need apply to this organism.
Class: Genetic Information Processing > Translation

## Genes
- rpsA (M973_01090): 30S ribosomal protein S1 [K02945]
- M973_01470: 30S ribosomal protein S2 [K02967]
- M973_01560: 30S ribosomal protein S3 [K02982]
- M973_01650: 30S ribosomal protein S4 [K02986]
- M973_01615: 30S ribosomal protein S5 [K02988]
- M973_05810: 30S ribosomal protein S6 [K02990]
- M973_01515: 30S ribosomal protein S7 [K02992]
- M973_01600: 30S ribosomal protein S8 [K02994]
- M973_07410: 30S ribosomal protein S9 [K02996]
- rpsJ (M973_01525): 30S ribosomal protein S10 [K02946]
- M973_01645: 30S ribosomal protein S11 [K02948]
- M973_01510: 30S ribosomal protein S12 [K02950]
- M973_01640: 30S ribosomal protein S13 [K02952]
- rpsN (M973_01595): 30S ribosomal protein S14 [K02954]
- M973_03575: 30S ribosomal protein S15 [K02956]
- rpsP (M973_09185): 30S ribosomal protein S16 [K02959]
- M973_01575: 30S ribosomal protein S17 [K02961]
- M973_05805: 30S ribosomal protein S18 [K02963]
- rpsS (M973_01550): 30S ribosomal protein S19 [K02965]
- M973_00810: 30S ribosomal protein S20 [K02968]
- M973_02840: 30S ribosomal protein S21 [K02970]
- M973_04725: 30S ribosomal protein S21 [K02970]
- M973_05725: 30S ribosomal protein S21 [K02970]
- M973_09230: 50S ribosomal protein L1 [K02863]
- M973_01545: 50S ribosomal protein L2 [K02886]
- M973_01530: 50S ribosomal protein L3 [K02906]
- rplD (M973_01535): 50S ribosomal protein L4 [K02926]
- M973_01590: 50S ribosomal protein L5 [K02931]
- M973_01605: 50S ribosomal protein L6 [K02933]
- M973_09220: 50S ribosomal protein L7/L12 [K02935]
- rplI (M973_05800): 50S ribosomal protein L9 [K02939]
- M973_09225: 50S ribosomal protein L10 [K02864]
- M973_09235: 50S ribosomal protein L11 [K02867]
- M973_07405: 50S ribosomal protein L13 [K02871]
- M973_01580: 50S ribosomal protein L14 [K02874]
- M973_01625: 50S ribosomal protein L15 [K02876]
- M973_01565: 50S ribosomal protein L16 [K02878]
- M973_01660: 50S ribosomal protein L17 [K02879]
- M973_01610: 50S ribosomal protein L18 [K02881]
- M973_09170: 50S ribosomal protein L19 [K02884]
- rplT (M973_06820): 50S ribosomal protein L20 [K02887]
- rplU (M973_03990): 50S ribosomal protein L21 [K02888]
- M973_01555: 50S ribosomal protein L22 [K02890]
- rplW (M973_01540): 50S ribosomal protein L23 [K02892]
- rplX (M973_01585): 50S ribosomal protein L24 [K02895]
- M973_04545: 50S ribosomal protein L25 [K02897]
- rpmA (M973_03995): 50S ribosomal protein L27 [K02899]
- rpmB (M973_02055): 50S ribosomal protein L28 [K02902]
- M973_01570: 50S ribosomal protein L29 [K02904]
- rpmD (M973_01620): 50S ribosomal protein L30 [K02907]
- rpmE (M973_01770): 50S ribosomal protein L31 [K02909]
- M973_07670: 50S ribosomal protein L32 [K02911]
- rpmG (M973_02050): 50S ribosomal protein L33 [K02913]
- rpmH (M973_00655): 50S ribosomal protein L34 [K02914]
- M973_06825: 50S ribosomal protein L35 [K02916]
- M973_01635: 50S ribosomal protein L36 [K02919]
- M973_02775: 16S ribosomal RNA [K01977]
- M973_07545: 16S ribosomal RNA [K01977]
- M973_00020: 16S ribosomal RNA [K01977]
- M973_00005: 23S ribosomal RNA [K01980]
- M973_02790: 23S ribosomal RNA [K01980]
- M973_07530: 23S ribosomal RNA [K01980]
- M973_02795: 5S ribosomal RNA [K01985]
- M973_10080: 5S ribosomal RNA [K01985]
- M973_07525: 5S ribosomal RNA [K01985]
- M973_02940: 5S ribosomal RNA [K01985]
